One subsystem of KBase model GCF_001021065.1, a genome-scale metabolic model of Corynebacterium uterequi: 5 reactions and 6 genes.
The model file names no subsystems; reactions are grouped by the subsystem or pathway that their identifiers have in BiGG, VMH, KEGG or MetaCyc, so a group may be only a fragment of its pathway.

1. ATP:D-fructose-1-phosphate 6-phosphotransferase, EC 2.7.1.56
   ATP + D-fructose-1-phosphate <-> ADP + H+ + D-fructose-1,6-bisphosphate  (cytosol)
   Genes: CUTER_RS06380

2. ATP:L-rhamnulose 1-phosphotransferase, EC 2.7.1.5
   ATP + L-Rhamnulose <-> ADP + H+ + L-Rhamnulose 1-phosphate  (cytosol)
   Genes: CUTER_RS09705

3. D-Fructose 1-phosphate D-glyceraldehyde-3-phosphate-lyase, EC 4.1.2.13
   D-fructose-1-phosphate <-> Glycerone-phosphate + D-Glyceraldehyde  (cytosol)
   Genes: CUTER_RS09610

4. L-fucose aldose-ketose-isomerase, EC 5.3.1.25, 5.3.1.3
   L-Fucose <-> L-Fuculose  (cytosol)
   Genes: CUTER_RS09700

5. D-Mannose 6-phosphate 1,6-phosphomutase, EC 5.4.2.8
   D-mannose-6-phosphate <-> D-Mannose1-phosphate  (cytosol)
   Genes: CUTER_RS02445 and CUTER_RS06830

Subsystem: Fructose and mannose metabolism